AGORA2 Cutibacterium acnes HL005PA4: Pyrimidine catabolism
Organism: Cutibacterium acnes HL005PA4
16 reactions and 17 genes.

1. ATP:2-deoxy-5-hydroxymethylcytidine-5-diphosphate phosphotransferase (2DOHMC5DPT)
   2-Deoxy-5-hydroxymethylcytidine-5-diphosphate + ATP ⇌ 2-Deoxy-5-hydroxymethylcytidine-5-triphosphate + ADP  (cytosol)
   Genes: WP_002515614.1

2. dCMP deaminase irreversible (DCMPDAi)
   dCMP + Water + proton → dUMP + Ammonium  (cytosol)
   Genes: HMPREF9597_RS10385

3. 5-Nucleotidase (dUMP) (NTD1), EC 3.1.3.5, 3.1.3.89
   dUMP + Water → Deoxyuridine + hydrogenphosphate  (cytosol)
   Genes: HMPREF9597_RS09715 or HMPREF9597_RS09720
   Rhea 29358; KEGG R02102; MetaNetX MNXR102028

4. dCTP aminohydrolase (dUMP-forming) (DCTPAH)
   dCTP + 2 Water → dUMP + Ammonium + Diphosphate  (cytosol)
   Genes: WP_002514731.1 or HMPREF9597_RS00310
   MetaNetX MNXR93919

5. NAD dependent dihydoorotic acid dehydrogenase (DHORDnad)
   (S)-dihydroorotate + Nicotinamide adenine dinucleotide → proton + Nicotinamide adenine dinucleotide - reduced + Orotate  (cytosol)
   Genes: 765099.3.1337_11.peg or 765099.3.1338_10.peg

6. DUTP Diphosphatase (DUTPDP), EC 3.6.1.-, 3.6.1.23, 3.6.1.9
   dUTP + Water → dUMP + proton + Diphosphate  (cytosol)
   Genes: (HMPREF9597_RS05060 or WP_002517815.1) or (HMPREF9597_RS10775 or WP_002516473.1)
   Rhea 10251; KEGG R02100; MetaNetX MNXR97822

7. 5-Nucleotidase (dCMP) (NTD3), EC 3.1.3.5, 3.1.3.89
   dCMP + Water → Deoxycytidine + hydrogenphosphate  (cytosol)
   Genes: HMPREF9597_RS09720 or HMPREF9597_RS09715
   Rhea 29366; KEGG R01664; MetaNetX MNXR102033

8. Deoxycytidine Deaminase (DCYTD), EC 3.5.4.5
   Deoxycytidine + Water + proton → Deoxyuridine + Ammonium  (cytosol)
   Genes: (WP_002514731.1 or HMPREF9597_RS00310) or HMPREF9597_RS00370
   Rhea 13436; KEGG R02485; MetaNetX MNXR97207

9. 5-Nucleotidase (CMP) (NTD4), EC 3.1.3.5, 3.1.3.91
   CMP + Water → Cytidine + hydrogenphosphate  (cytosol)
   Genes: HMPREF9597_RS09720 or HMPREF9597_RS09715
   Rhea 29370; KEGG R00511; MetaNetX MNXR102034

10. Cytidine Deaminase (CYTD), EC 3.5.4.5
   Cytidine + Water + proton → Ammonium + Uridine  (cytosol)
   Genes: (HMPREF9597_RS00310 or WP_002514731.1) or HMPREF9597_RS00370
   Rhea 16072; KEGG R01878; MetaNetX MNXR97039

11. 5-Nucleotidase (dTMP) (NTD5), EC 3.1.3.35, 3.1.3.5, 3.1.3.89
   dTMP + Water → hydrogenphosphate + Thymidine  (cytosol)
   Genes: HMPREF9597_RS09715 or HMPREF9597_RS09720
   Rhea 11083; KEGG R01569; MetaNetX MNXR102035

12. Thymidine Phosphorylase (TMDPP), EC 2.4.2.2, 2.4.2.4
   hydrogenphosphate + Thymidine ⇌ 2-Deoxy-D-ribose 1-phosphate + Thymine  (cytosol)
   Genes: WP_002516498.1 or HMPREF9597_RS02630
   KEGG R01570; MetaNetX MNXR104887

13. 5, 6-Dihydrothymine:NAD+ Oxidoreductase (r0330), EC 1.3.1.1
   proton + Nicotinamide adenine dinucleotide - reduced + Thymine → 5,6-dihydrothymine + Nicotinamide adenine dinucleotide  (cytosol)
   Genes: WP_011183816.1
   KEGG R01414; MetaNetX MNXR105323

14. P1,P4-Bis(5-nucleosyl)-tetraphosphate nucleotidohydrolase (UP4GH), EC 3.6.1.17
   Water + P1,P4-Bis(5-uridyl) tetraphosphate; UppppU ⇌ 2 proton + UMP + UTP  (cytosol)
   Genes: HMPREF9597_RS02670
   MetaNetX MNXR73713

15. 5-Nucleotidase (UMP) (NTD2), EC 3.1.3.5
   Water + UMP → hydrogenphosphate + Uridine  (cytosol)
   Genes: HMPREF9597_RS09715 or HMPREF9597_RS09720
   Rhea 29362; KEGG R00963; MetaNetX MNXR102032

16. 5, 6-Dihydrouracil:NAD+ Oxidoreductase (r0236), EC 1.3.1.1
   5,6-dihydrouracil + Nicotinamide adenine dinucleotide → proton + Nicotinamide adenine dinucleotide - reduced + uracil  (cytosol)
   Genes: WP_011183816.1
   MetaNetX MNXR5810

Genes: WP_002515614.1, HMPREF9597_RS00310, WP_002514731.1, HMPREF9597_RS00370, HMPREF9597_RS10385, 765099.3.1337_11.peg, 765099.3.1338_10.peg, HMPREF9597_RS05060, WP_002517815.1, HMPREF9597_RS10775, WP_002516473.1, HMPREF9597_RS09715, HMPREF9597_RS09720, WP_002516498.1, HMPREF9597_RS02630, HMPREF9597_RS02670, WP_011183816.1